L-isoleucine biosynthesis I (from threonine) in an organism or community that the file does not name
Subsystem of PC (cumbof/muODE), a genome-scale metabolic model of an organism or community that the file does not name. It holds 24 reactions and 4 genes.

1. L-serine ammonia-lyase, EC 4.3.1.19
   L-Serine => Pyruvate + NH3  (cytosol)
   Genes: CP102288_1_2199
   KEGG R00220, R00223; MetaNetX MNXR104339

2. pyruvate:pyruvate acetaldehydetransferase (decarboxylating), EC 2.2.1.6
   2 Pyruvate + H+ => CO2 + ALCTT  (cytosol)
   Genes: CP102288_1_1406
   KEGG R00006; MetaNetX MNXR106335

3. 2-Acetolactate pyruvate-lyase (carboxylating), EC 2.2.1.6
   ALCTT + TPP <=> Pyruvate + 2-Hydroxyethyl-ThPP  (cytosol)
   Genes: CP102288_1_1406
   KEGG R03050; MetaNetX MNXR107912

4. pyruvate:thiamin diphosphate acetaldehydetransferase (decarboxylating), EC 2.2.1.6
   Pyruvate + H+ + TPP => CO2 + 2-Hydroxyethyl-ThPP  (cytosol)
   Genes: CP102288_1_1406
   KEGG R00014; MetaNetX MNXR102428

5. (S)-2-Aceto-2-hydroxybutanoate pyruvate-lyase (carboxylating), EC 2.2.1.6
   2-Hydroxyethyl-ThPP + 2-Oxobutyrate <=> TPP + 2-Aceto-2-hydroxybutanoate  (cytosol)
   Genes: CP102288_1_1406

6. (S)-2-Acetolactate pyruvate-lyase (carboxylating), EC 2.2.1.6
   TPP + (2S)-2-hydroxy-2-methyl-3-oxobutanoate <=> Pyruvate + 2-Hydroxyethyl-ThPP  (cytosol)
   Genes: CP102288_1_1406

7. pyruvate:2-oxobutanoate acetaldehydetransferase (decarboxylating), EC 2.2.1.6
   Pyruvate + H+ + 2-Oxobutyrate => CO2 + 2-Aceto-2-hydroxybutanoate  (cytosol)
   Genes: CP102288_1_1406

8. (S)-2-Aceto-2-hydroxybutanoate:NADP+ oxidoreductase (isomerizing), EC 1.1.1.86
   2-Aceto-2-hydroxybutanoate <=> (R)-3-Hydroxy-3-methyl-2-oxopentanoate  (cytosol)

9. (R)-2,3-Dihydroxy-3-methylpentanoate:NADP+ oxidoreductase (isomerizing), EC 1.1.1.86
   NADP + 2,3-Dihydroxy-3-methylvalerate <=> H+ + NADPH + (R)-3-Hydroxy-3-methyl-2-oxopentanoate  (cytosol)

10. ketol-acid reductoisomerase (2-Acetolactate), EC 1.1.1.86
   H+ + NADPH + 2-Aceto-2-hydroxybutanoate <=> NADP + 2,3-Dihydroxy-3-methylvalerate  (cytosol)

11. (R)-2,3-Dihydroxy-3-methylpentanoate hydro-lyase, EC 4.2.1.9
   2,3-Dihydroxy-3-methylvalerate => H2O + 3MOP  (cytosol)
   Genes: CP102288_1_1407

12. L-Isoleucine:2-oxoglutarate aminotransferase, EC 2.6.1.42
   2-Oxoglutarate + L-Isoleucine <=> L-Glutamate + 3MOP  (cytosol)
   Genes: CP102288_1_30
   KEGG R02199; MetaNetX MNXR96228

13. L-Leucine:2-oxoglutarate aminotransferase, EC 2.6.1.42
   2-Oxoglutarate + L-Leucine <=> L-Glutamate + 4MOP  (cytosol)
   Genes: CP102288_1_30
   KEGG R01090; MetaNetX MNXR96229

14. L-Valine:2-oxoglutarate aminotransferase, EC 2.6.1.42
   2-Oxoglutarate + L-Valine <=> L-Glutamate + 3-Methyl-2-oxobutanoate  (cytosol)
   Genes: CP102288_1_30
   KEGG R01214; MetaNetX MNXR96230

15. dihydroxy-acid dehydratase (2,3-dihydroxy-3-methylpentanoate), EC 4.2.1.9
   2,3-Dihydroxy-3-methylvalerate => H2O + (R)-2-Oxo-3-methylpentanoate  (cytosol)
   Genes: CP102288_1_1407

16. pyruvate:pyruvate acetaldehydetransferase (decarboxylating), EC 2.2.1.6
   2 Pyruvate + H+ => CO2 + (2S)-2-hydroxy-2-methyl-3-oxobutanoate  (cytosol)
   Genes: CP102288_1_1406

17. (R)-2,3-Dihydroxy-3-methylbutanoate:NADP+ oxidoreductase (isomerizing), EC 1.1.1.86
   NADP + (2R)-2,3-dihydroxy-3-methylbutanoate <=> H+ + NADPH + (2S)-2-hydroxy-2-methyl-3-oxobutanoate  (cytosol)

18. (S)-2-Acetolactate methylmutase, EC 1.1.1.86
   (2S)-2-hydroxy-2-methyl-3-oxobutanoate <=> 2-Oxo-3-hydroxyisovalerate  (cytosol)

19. (R)-2,3-Dihydroxy-3-methylbutanoate:NADP+ oxidoreductase (isomerizing), EC 1.1.1.86
   NADP + 2,3-Dihydroxy-isovalerate <=> H+ + NADPH + 2-Oxo-3-hydroxyisovalerate  (cytosol)

20. 2,3-Dihydroxy-3-methylbutanoate:NADP+ oxidoreductase (isomerizing), EC 1.1.1.86
   ALCTT + H+ + NADPH => NADP + 2,3-Dihydroxy-isovalerate  (cytosol)
   KEGG R03051; MetaNetX MNXR107913

21. 2,3-Dihydroxy-3-methylbutanoate hydro-lyase, EC 4.2.1.9
   2,3-Dihydroxy-isovalerate => H2O + 3-Methyl-2-oxobutanoate  (cytosol)
   Genes: CP102288_1_1407
   KEGG R01209; MetaNetX MNXR106867

22. L-threonine ammonia-lyase (2-oxobutanoate-forming), EC 4.3.1.19
   L-Threonine => NH3 + 2-Oxobutyrate  (cytosol)
   Genes: CP102288_1_2199
   KEGG R00996; MetaNetX MNXR104714

23. (R)-2,3-Dihydroxy-3-methylbutanoate hydro-lyase, EC 4.2.1.9
   (2R)-2,3-dihydroxy-3-methylbutanoate => H2O + 3-Methyl-2-oxobutanoate  (cytosol)
   Genes: CP102288_1_1407

24. 2-iminopropanoate deaminase, EC 3.5.99.10
   H2O + 2-iminiopropanoate => Pyruvate + NH3  (cytosol)